Phenylalanine, tyrosine and tryptophan biosynthesis in Celeribacter indicus
Subsystem of KBase model GCF_000819565.1, a genome-scale metabolic model of Celeribacter indicus. It holds 19 reactions and 21 genes.
The model file names no subsystems; reactions are grouped by the subsystem or pathway that their identifiers have in BiGG, VMH, KEGG or MetaCyc, so a group may be only a fragment of its pathway.

reaction | equation | compartment | EC | gene rule | PMID
rxn01739_c0: ATP:shikimate 3-phosphotransferase | ATP + Shikimate <=> ADP + H+ + 3-phosphoshikimate | cytosol | 2.7.1.71 | P73_RS13265 | -
rxn02476_c0: Phosphoenolpyruvate:3-phosphoshikimate 5-O-(1-carboxyvinyl)-transferase | Phosphoenolpyruvate + 3-phosphoshikimate <=> Phosphate + 5-O--1-Carboxyvinyl-3-phosphoshikimate | cytosol | 2.5.1.19 | P73_RS06725 | -
rxn01255_c0: 5-O-(1-Carboxyvinyl)-3-phosphoshikimate phosphate-lyase (chorismate-forming) | 5-O--1-Carboxyvinyl-3-phosphoshikimate => Phosphate + Chorismate | cytosol | 4.2.3.5 | P73_RS01655 | -
rxn00727_c0: Chorismate pyruvate-lyase (amino-accepting) | L-Glutamine + Chorismate => Pyruvate + L-Glutamate + H+ + Anthranilate | cytosol | 4.1.3.27 | P73_RS15100 and P73_RS08115 | -
rxn00791_c0: N-(5-Phospho-D-ribosyl)anthranilate:pyrophosphate phosphoribosyl-transferase | Anthranilate + PRPP => PPi + H+ + N-5-phosphoribosyl-anthranilate | cytosol | 2.4.2.18 | P73_RS08110 | -
rxn02508_c0: N-(5-Phospho-beta-D-ribosyl)anthranilate ketol-isomerase | N-5-phosphoribosyl-anthranilate <=> 1-(2-carboxyphenylamino)-1-deoxyribulose 5-phosphate | cytosol | 5.3.1.24 | P73_RS06760 | -
rxn02507_c0: 1-(2-Carboxyphenylamino)-1-deoxy-D-ribulose-5-phosphate carboxy-lyase(cyclizing) | H+ + 1-(2-carboxyphenylamino)-1-deoxyribulose 5-phosphate => H2O + CO2 + Indoleglycerol phosphate | cytosol | 4.1.1.48 | P73_RS08065 | -
rxn01682_c0: (1S,2R)-1-C-(indol-3-yl)glycerol 3-phosphate D-glyceraldehyde-3-phosphate-lyase | Indoleglycerol phosphate <=> Glyceraldehyde3-phosphate + indol | cytosol | 4.1.2.8, 4.2.1.20 | P73_RS06765 and P73_RS09100 and P73_RS09460 and P73_RS06825 | -
rxn00474_c0: L-serine hydro-lyase (adding indole; L-tryptophan-forming) | L-Serine + indol => H2O + L-Tryptophan | cytosol | 4.2.1.122, 4.2.1.20 | P73_RS06765 and P73_RS09100 and P73_RS09460 and P73_RS06825 | -
rxn00726_c0: chorismate pyruvate-lyase (amino-accepting; anthranilate-forming) | NH3 + Chorismate => H2O + Pyruvate + H+ + Anthranilate | cytosol | 4.1.3.27 | P73_RS15100 and P73_RS08115 | -
rxn01256_c0: Chorismate pyruvatemutase | Chorismate => Prephenate | cytosol | 5.4.99.5 | - | -
rxn01268_c0: Prephenate:NAD+ oxidoreductase(decarboxylating) | NAD + Prephenate => NADH + CO2 + p-hydroxyphenylpyruvate | cytosol | 1.3.1.12 | P73_RS18460 | -
rxn01269_c0: Prephenate:NADP+ oxidoreductase(decarboxylating) | NADP + Prephenate => NADPH + CO2 + p-hydroxyphenylpyruvate | cytosol | 1.3.1.13 | P73_RS18460 | -
rxn01000_c0: prephenate hydro-lyase (decarboxylating; phenylpyruvate-forming) | H+ + Prephenate => H2O + CO2 + Phenylpyruvate | cytosol | 4.2.1.51, 4.2.1.91 | P73_RS21200 | -
rxn01270_c0: L-arogenate:2-oxoglutarate aminotransferase | Oxaloacetate + Pretyrosine <=> L-Aspartate + Prephenate | cytosol | 2.6.1.57, 2.6.1.78 | P73_RS18465 | -
rxn01740_c0: Shikimate:NADP+ 3-oxidoreductase | NADP + Shikimate <=> NADPH + H+ + 3-Dehydroshikimate | cytosol | 1.1.1.25, 1.1.1.282 | (P73_RS10715 and P73_RS01045) or P73_RS00780 | -
rxn01332_c0: Phosphoenolpyruvate:D-erythrose-4-phosphate C-(1-carboxyvinyl)transferase (phosphate hydrolysing, 2-carboxy-2-oxoethyl-forming) | H2O + Phosphoenolpyruvate + D-Erythrose4-phosphate => Phosphate + DAHP | cytosol | 2.5.1.54, 4.1.2.15 | P73_RS12970 | -
rxn02212_c0: 2-Dehydro-3-deoxy-D-arabino-heptonate 7-phosphate phosphate-lyase (cyclyzing) | DAHP => Phosphate + 5-Dehydroquinate | cytosol | 4.2.3.4 | P73_RS13260 | -
rxn02213_c0: 3-Dehydroquinate hydro-lyase | 5-Dehydroquinate => H2O + 3-Dehydroshikimate | cytosol | 4.2.1.10 | P73_RS06020 | -